One subsystem of Path2Models BMID000000142272, a genome-scale metabolic model of Francisella tularensis subsp. holarctica FSC200: 15 reactions and 15 genes.
The model assigns no subsystems; reactions are grouped by the KEGG pathway of their KEGG reaction, so a group may be only a fragment of its pathway. Arrows are two-way because the pipeline did not curate directions.

reaction | equation | compartment | EC | gene rule | PMID
CDP-diacylglycerol:L-serine 3-phosphatidyltransferase | H(+) + CMP + 3-sn-phosphatidyl-L-serine ⇌ a CDP-diacylglycerol + L-serine | intracellular | 2.7.8.8 | FTS_0327 | -
CDP-diacylglycerol:choline O-phosphatidyltransferase | H(+) + a 1,2-diacyl-sn-glycero-3-phosphocholine + CMP ⇌ a CDP-diacylglycerol + choline | intracellular | 2.7.8.24 | FTS_0547 | -
CTP:phosphatidate cytidyltransferase | H(+) + diphosphate(3-) + a CDP-diacylglycerol ⇌ H(+) + a 1,2-diacylglycerol-3-phosphate + CTP(3-) | intracellular | 2.7.7.41 | FTS_0226 | -
acyl-CoA:1-acyl-sn-glycerol-3-phosphate 2-O-acyltransferase | a 1,2-diacylglycerol-3-phosphate + CoA ⇌ 1-acyl-sn-glycerol 3-phosphate + acyl-CoA | intracellular | 2.3.1.51 | FTS_0078 or FTS_0079 | -
acyl-CoA:sn-glycerol-3-phosphate 1-O-acyltransferase | CoA + 1-acyl-sn-glycerol 3-phosphate ⇌ acyl-CoA + sn-glycerol 3-phosphate(2-) | intracellular | 2.3.1.15 | FTS_0829 or FTS_1113 | -
sn-Glycero-3-phosphoethanolamine glycerophosphohydrolase | H2O + sn-glycero-3-phosphoethanolamine zwitterion ⇌ H(+) + ethanolamine + sn-glycerol 3-phosphate(2-) | intracellular | 3.1.4.2, 3.1.4.46 | FTS_0819 or FTS_1476 | -
L-1-phosphatidylethanolamine:L-serine phosphatidyltransferase | ethanolamine + 3-sn-phosphatidyl-L-serine ⇌ sn-glycero-3-phosphoethanolamine zwitterion + L-serine | intracellular | 2.7.8.29 | FTS_0451 | -
Phsophatidyl-L-serine carboxy-lyase | H(+) + 3-sn-phosphatidyl-L-serine ⇌ CO(2) + sn-glycero-3-phosphoethanolamine zwitterion | intracellular | 4.1.1.65 | FTS_0451 | -
sn-Glycerol-3-phosphate:NAD+ 2-oxidoreductase | H(+) + NADH(2-) + glycerone phosphate ⇌ sn-glycerol 3-phosphate(2-) + NAD(+) | intracellular | 1.1.1.261, 1.1.1.8, 1.1.1.94 | FTS_0363 | -
sn-Glycerol-3-phosphate:NADP+ 2-oxidoreductase | H(+) + NADPH + glycerone phosphate ⇌ NADP(+) + sn-glycerol 3-phosphate(2-) | intracellular | 1.1.1.261, 1.1.1.94 | FTS_0363 | -
sn-Glycerol-3-phosphate:(acceptor) 2-oxidoreductase | H(+) + sn-glycerol 3-phosphate(2-) + FAD ⇌ H(+) + FADH2 + glycerone phosphate | intracellular | 1.1.5.3, 1.1.99.5 | FTS_1717 | -
sn-Glycero-3-phosphocholine glycerophosphohydrolase | H2O + L-alpha-glycerophosphocholine ⇌ H(+) + sn-glycerol 3-phosphate(2-) + choline | intracellular | 3.1.4.2, 3.1.4.46 | FTS_0819 or FTS_1476 | -
CDP-diacylglycerol:sn-glycerol-3-phosphate 3-phosphatidyltransferase | H(+) + CMP + 3-(3-sn-phosphatidyl)-sn-glycerol 1-phosphate ⇌ a CDP-diacylglycerol + sn-glycerol 3-phosphate(2-) | intracellular | 2.7.8.5 | FTS_0228 | -
CDP-diacylglycerol:phosphatidylglycerol 3-phosphatidyltransferase | H(+) + CMP + a cardiolipin ⇌ a CDP-diacylglycerol + sn-glycerol 3-phosphate(2-) | intracellular | 2.7.8.-, 2.7.8.5 | FTS_1179 or FTS_1180 | -
R07390 | alditol + a cardiolipin ⇌ 2 sn-glycerol 3-phosphate(2-) | intracellular | 2.7.8.- | FTS_1179 or FTS_1180 | -

Subsystem: Glycerophospholipid metabolism